One subsystem of S88_minglc_871_04-11-2021 (andreas-wagner-uzh/community-assembly-2022), a genome-scale metabolic model of an organism or community that the file does not name: 7 reactions.
The model file names no subsystems; reactions are grouped by the subsystem or pathway that their identifiers have in BiGG, VMH, KEGG or MetaCyc, so a group may be only a fragment of its pathway.

- NAD + 3dhguln <-> NADH + H+ + 23doguln in the cytosol. 3-Dehydro-L-gulonate:NAD+ 2-oxidoreductase, no gene assigned.
- NADP + 3dhguln <-> NADPH + H+ + 23doguln in the cytosol. 3-Dehydro-L-gulonate:NADP+ 2-oxidoreductase, no gene assigned.
- NAD + L-Lyxitol <-> NADH + H+ + xylu-L in the cytosol. L-Arabitol:NAD+ 4-oxidoreductase (L-xylulose-forming), no gene assigned.
- H2O + D-Xylonolactone <-> D-Xylonate in the cytosol. D-Xylonolactone lactonohydrolase, no gene assigned.
- 2-Dehydro-3-deoxy-L-pentonate <-> Pyruvate + gcald in the cytosol. 2-Dehydro-3-deoxy-D-pentanoate glycoaldehyde-lyase, no gene assigned.
- NADP + D-Lyxitol <-> NADPH + H+ + xylu-D in the cytosol. D-arabinitol:NADP+ oxidoreductase, no gene assigned.
- NADP + D-Lyxitol <-> NADPH + H+ + D-Ribulose in the cytosol. D-arabinitol:NADP+ oxidoreductase, no gene assigned.

Subsystem: Pentose and glucuronate interconversions